ectocyc_23_juillet_correct_with_REVERSE (sthiele/pyasp): genome-scale metabolic model of an organism or community that the file does not name
File ectocyc_23_juillet_correct_with_REVERSE.sbml in the GitHub repository sthiele/pyasp.

The model has 2072 reactions, 1591 metabolites and 0 genes. Metabolites by compartment: CCO-CYTOSOL 1552, CCO-IN 24, CCO-OUT 15.
The model file names no subsystems; reactions are grouped by the subsystem or pathway that their identifiers have in BiGG, VMH, KEGG or MetaCyc, so a group may be only a fragment of its pathway.

Subsystems (reactions, genes):
- Reactions with no subsystem: 1130, 0
- superpathway of mycolate biosynthesis: 45, 0
- plant sterol biosynthesis: 31, 0
- Transport: 28, 0
- superpathway of fatty acid biosynthesis II (plant): 23, 0
- superpathway of purine nucleotides de novo biosynthesis II: 22, 0
- superpathway of chorismate metabolism: 22, 0
- tRNA charging: 19, 0
- Purine metabolism: 13, 0
- superpathway of branched chain amino acid biosynthesis: 10, 0
- jasmonic acid biosynthesis: 10, 0
- adenosylcobalamin biosynthesis II (aerobic): 10, 0
- superpathway of histidine, purine, and pyrimidine biosynthesis: 9, 0
- L-histidine biosynthesis: 8, 0
- superpathway of ergosterol biosynthesis I: 8, 0
- superpathway of steroid hormone biosynthesis: 8, 0
- superpathway of phospholipid biosynthesis I (bacteria): 8, 0
- homolactic fermentation: 8, 0
- pyrimidine deoxyribonucleotides de novo biosynthesis III: 8, 0
- L-arginine biosynthesis I (via L-ornithine): 8, 0
- superpathway of purines degradation in plants: 7, 0
- mixed acid fermentation: 7, 0
- colanic acid building blocks biosynthesis: 7, 0
- N10-formyl-tetrahydrofolate biosynthesis: 6, 0
- vitamin E biosynthesis (tocopherols): 6, 0
- palmitate biosynthesis I (animals and fungi): 6, 0
- inositol diphosphates biosynthesis: 6, 0
- L-ascorbate degradation V: 5, 0
- NAD de novo biosynthesis II (from tryptophan): 5, 0
- cholesterol biosynthesis II (via 24,25-dihydrolanosterol): 5, 0
- fatty acid beta-oxidation I: 5, 0
- methylerythritol phosphate pathway I: 5, 0
- L-lysine biosynthesis I: 5, 0
- Calvin-Benson-Bassham cycle: 5, 0
- Pyrimidine metabolism: 5, 0
- Triacylglycerol degradation: 4, 0
- serotonin degradation: 4, 0
- aerobic respiration I (cytochrome c): 4, 0
- biotin biosynthesis I: 4, 0
- palmitoleate biosynthesis I (from (5Z)-dodec-5-enoate): 4, 0
- superpathway of cholesterol degradation I (cholesterol oxidase): 4, 0
- superpathway of carotenoid biosynthesis in plants: 4, 0
- nicotine degradation IV: 4, 0
- nicotine degradation V: 4, 0
- melatonin degradation I: 4, 0
- Glycolysis / Gluconeogenesis: 4, 0
- superpathway of seleno-compound metabolism: 4, 0
- coenzyme A biosynthesis I (prokaryotic): 4, 0
- superpathway of phospholipid biosynthesis II (plants): 4, 0
- phospholipases: 4, 0
- neurosporaxanthin biosynthesis: 3, 0
- L-tryptophan degradation XI (mammalian, via kynurenine): 3, 0
- spermine and spermidine degradation II: 3, 0
- superpathway of acetyl-CoA biosynthesis: 3, 0
- superpathway of methylglyoxal degradation: 3, 0
- glycerol-3-phosphate to cytochrome bo oxidase electron transfer: 3, 0
- superpathway NAD/NADP-NADH/NADPH interconversion (yeast): 3, 0
- gluconeogenesis I: 3, 0
- L-alanine degradation II (to D-lactate): 3, 0
- retinol biosynthesis: 3, 0
- secologanin and strictosidine biosynthesis: 3, 0
- pyruvate fermentation to butanoate: 3, 0
- formaldehyde oxidation II (glutathione-dependent): 3, 0
- ubiquinol-9 biosynthesis (prokaryotic): 3, 0
- ubiquinol-9 biosynthesis (eukaryotic): 3, 0
- cholesterol biosynthesis I: 3, 0
- octane oxidation: 3, 0
- purine nucleobases degradation I (anaerobic): 3, 0
- L-tryptophan degradation V (side chain pathway): 3, 0
- L-valine degradation I: 3, 0
- Porphyrin and chlorophyll metabolism: 3, 0
- fatty acid beta-oxidation V (unsaturated, odd number, di-isomerase-dependent): 3, 0
- heme b biosynthesis II (anaerobic): 3, 0
- glycine biosynthesis II: 3, 0
- NAD phosphorylation and dephosphorylation: 3, 0
- canavanine biosynthesis: 3, 0
- diacylglycerol and triacylglycerol biosynthesis: 3, 0
- gamma-glutamyl cycle: 3, 0
- purine nucleotides degradation II (aerobic): 3, 0
- flavin biosynthesis II (archaea): 3, 0
- L-selenocysteine biosynthesis II (archaea and eukaryotes): 3, 0
- Glycine, serine and threonine metabolism: 3, 0
- xyloglucan degradation II (exoglucanase): 3, 0
- folate polyglutamylation: 3, 0
- ascorbate glutathione cycle: 2, 0
- ascorbate recycling (cytosolic): 2, 0
- L-arginine degradation VI (arginase 2 pathway): 2, 0
- L-dopa and L-dopachrome biosynthesis: 2, 0
- phytate degradation I: 2, 0
- sulfur oxidation IV (intracellular sulfur): 2, 0
- ribose phosphorylation: 2, 0
- autoinducer AI-2 biosynthesis I: 2, 0
- autoinducer AI-2 biosynthesis II (Vibrio): 2, 0
- reactive oxygen species degradation: 2, 0
- NADH repair: 2, 0
- L-ascorbate degradation III: 2, 0
- coumarin biosynthesis (via 2-coumarate): 2, 0
- oxidized GTP and dGTP detoxification: 2, 0
- ammonia assimilation cycle III: 2, 0
- oxygenic photosynthesis: 2, 0
- ethanol degradation I: 2, 0
- toxoflavin biosynthesis: 2, 0
- Citrate cycle (TCA cycle): 2, 0
- Pyruvate metabolism: 2, 0
- Butanoate metabolism: 2, 0
- L-cysteine biosynthesis IX (Trichomonas vaginalis): 2, 0
- petroselinate biosynthesis: 2, 0
- leucopelargonidin and leucocyanidin biosynthesis: 2, 0
- 4-hydroxybenzoate biosynthesis III (plants): 2, 0
- photorespiration: 2, 0
- glucose degradation (oxidative): 2, 0
- superoxide radicals degradation: 2, 0
- hispidol and hispidol 4'-O-beta-D-glucoside biosynthesis: 2, 0
- L-tyrosine degradation I: 2, 0
- chlorophyll cycle: 2, 0
- L-ascorbate biosynthesis I (L-galactose pathway): 2, 0
- Steroid biosynthesis: 2, 0
- superpathay of heme b biosynthesis from glutamate: 2, 0
- fatty acid beta-oxidation II (peroxisome): 2, 0
- pyridoxal 5'-phosphate salvage I: 2, 0
- nicotine biosynthesis: 2, 0
- spermine and spermidine degradation I: 2, 0
- reductive acetyl coenzyme A pathway I (homoacetogenic bacteria): 2, 0
- nitrate reduction II (assimilatory): 2, 0
- thioredoxin pathway: 2, 0
- 2-oxoglutarate decarboxylation to succinyl-CoA: 2, 0
- superpathway of bacteriochlorophyll a biosynthesis: 2, 0
- suberin monomers biosynthesis: 2, 0
- L-arginine degradation V (arginine deiminase pathway): 2, 0
- superpathway of fatty acid biosynthesis initiation (E. coli): 2, 0
- L-isoleucine degradation I: 2, 0
- UDP-N-acetyl-D-galactosamine biosynthesis II: 2, 0
- L-cysteine biosynthesis I: 2, 0
- reductive TCA cycle I: 2, 0
- glycogen biosynthesis III (from alpha-maltose 1-phosphate): 2, 0
- spermine biosynthesis: 2, 0
- glutathione-mediated detoxification I: 2, 0
- O-antigen building blocks biosynthesis (E. coli): 2, 0
- L-threonine biosynthesis: 2, 0
- pseudouridine degradation: 2, 0
- ppGpp biosynthesis: 2, 0
- thyroid hormone metabolism II (via conjugation and/or degradation): 2, 0
- superpathway of D-myo-inositol (1,4,5)-trisphosphate metabolism: 2, 0
- myo-inositol biosynthesis: 2, 0
- phosphate acquisition: 2, 0
- S-adenosyl-L-methionine cycle I: 2, 0
- L-arginine degradation IV (arginine decarboxylase/agmatine deiminase pathway): 2, 0
- L-arginine degradation VII (arginase 3 pathway): 2, 0
- UTP and CTP dephosphorylation II: 2, 0
- Entner-Doudoroff shunt: 2, 0
- glutathione biosynthesis: 2, 0
- biotin-carboxyl carrier protein assembly: 2, 0
- oleate beta-oxidation: 1, 0
- anaerobic aromatic compound degradation (Thauera aromatica): 1, 0
- thiazole biosynthesis II (aerobic bacteria): 1, 0
- Ubiquinone and other terpenoid-quinone biosynthesis: 1, 0
- sphingosine and sphingosine-1-phosphate metabolism: 1, 0
- 2-oxobutanoate degradation I: 1, 0
- 3-phenylpropanoate degradation: 1, 0
- L-ascorbate biosynthesis V: 1, 0
- betacyanin biosynthesis: 1, 0
- cardiolipin biosynthesis II: 1, 0
- camptothecin biosynthesis: 1, 0
- glutaminyl-tRNAgln biosynthesis via transamidation: 1, 0
- eumelanin biosynthesis: 1, 0
- ethylene biosynthesis III (microbes): 1, 0
- formaldehyde assimilation I (serine pathway): 1, 0
- fatty acid alpha-oxidation I: 1, 0
- superpathway of (R,R)-butanediol biosynthesis: 1, 0
- L-alanine biosynthesis III: 1, 0
- superpathway of ammonia assimilation (plants): 1, 0
- D-sorbitol degradation I: 1, 0
- myo-inositol degradation I: 1, 0
- superpathway of pentose and pentitol degradation: 1, 0
- glycine betaine biosynthesis II (Gram-positive bacteria): 1, 0
- alginate biosynthesis I (algal): 1, 0
- calystegine biosynthesis: 1, 0
- hyoscyamine and scopolamine biosynthesis: 1, 0
- superpathway of cytosolic glycolysis (plants), pyruvate dehydrogenase and TCA cycle: 1, 0
- formaldehyde oxidation I: 1, 0
- superpathway of unsaturated fatty acids biosynthesis (E. coli): 1, 0
- cis-vaccenate biosynthesis: 1, 0
- brassinosteroid biosynthesis II: 1, 0
- backdoor pathway of androgen biosynthesis: 1, 0
- progesterone biosynthesis: 1, 0
- cholesterol degradation to androstenedione II (cholesterol dehydrogenase): 1, 0
- sitosterol degradation to androstenedione: 1, 0
- leucodelphinidin biosynthesis: 1, 0
- superpathway of hexitol degradation (bacteria): 1, 0
- pyruvate fermentation to hexanol (engineered): 1, 0
- benzoyl-CoA degradation I (aerobic): 1, 0
- sphingolipid biosynthesis (yeast): 1, 0
- L-homoserine biosynthesis: 1, 0
- pentose phosphate pathway (oxidative branch) I: 1, 0
- glutarate degradation: 1, 0
- long chain fatty acid ester synthesis (engineered): 1, 0
- glycine betaine biosynthesis I (Gram-negative bacteria): 1, 0
- o-diquinones biosynthesis: 1, 0
- Glyoxylate and dicarboxylate metabolism: 1, 0
- betanidin degradation: 1, 0
- ethanol degradation IV: 1, 0
- L-glutamate degradation VII (to butanoate): 1, 0
- traumatin and (Z)-3-hexen-1-yl acetate biosynthesis: 1, 0
- taurine biosynthesis II: 1, 0
- L-phenylalanine degradation IV (mammalian, via side chain): 1, 0
- L-cysteine degradation I: 1, 0
- indole degradation to anthranil and anthranilate: 1, 0
- UDP-alpha-D-glucuronate biosynthesis (from myo-inositol): 1, 0
- gibberellin inactivation I (2beta-hydroxylation): 1, 0
- cholesterol biosynthesis (algae, late side-chain reductase): 1, 0
- bupropion degradation: 1, 0
- vanillin biosynthesis I: 1, 0
- acetone degradation I (to methylglyoxal): 1, 0
- catecholamine biosynthesis: 1, 0
- arachidonate biosynthesis I (6-desaturase, lower eukaryotes): 1, 0
- hypusine biosynthesis: 1, 0
- phenylmercury acetate degradation: 1, 0
- iron reduction and absorption: 1, 0
- methylerythritol phosphate pathway II: 1, 0
- L-arginine degradation II (AST pathway): 1, 0
- hypotaurine degradation: 1, 0
- putrescine degradation III: 1, 0
- L-carnitine degradation III: 1, 0
- pyruvate fermentation to acetate VIII: 1, 0
- superpathway of fucose and rhamnose degradation: 1, 0
- L-lysine degradation VI: 1, 0
- arsenate detoxification I (glutaredoxin): 1, 0
- fatty acid elongation -- saturated: 1, 0
- Carbon fixation pathways in prokaryotes: 1, 0
- unsaturated, even numbered fatty acid beta-oxidation: 1, 0
- Lysine biosynthesis: 1, 0
- Fatty acid elongation: 1, 0
- Terpenoid backbone biosynthesis: 1, 0
- 6-gingerol analog biosynthesis (engineered): 1, 0
- L-leucine degradation I: 1, 0
- L-glutamate biosynthesis IV: 1, 0
- L-glutamate biosynthesis III: 1, 0
- L-threonine degradation III (to methylglyoxal): 1, 0
- phenylethylamine degradation I: 1, 0
- Tropane, piperidine and pyridine alkaloid biosynthesis: 1, 0
- NAD de novo biosynthesis IV (anaerobic): 1, 0
- Alanine, aspartate and glutamate metabolism: 1, 0
- beta-alanine biosynthesis IV: 1, 0
- NAD/NADH phosphorylation and dephosphorylation: 1, 0
- superpathway of photosynthetic hydrogen production: 1, 0
- nitrate reduction V (assimilatory): 1, 0
- glutathione-peroxide redox reactions: 1, 0
- superpathway of L-methionine biosynthesis (by sulfhydrylation): 1, 0
- 2-oxoisovalerate decarboxylation to isobutanoyl-CoA: 1, 0
- glutathione-glutaredoxin redox reactions: 1, 0
- menaquinol-7 biosynthesis: 1, 0
- menaquinol-6 biosynthesis: 1, 0
- tRNA methylation (yeast): 1, 0
- glycine betaine biosynthesis IV (from glycine): 1, 0
- L-methionine degradation I (to L-homocysteine): 1, 0
- sterculate biosynthesis: 1, 0
- tRNA-uridine 2-thiolation (bacteria): 1, 0
- L-methionine biosynthesis I: 1, 0
- Phenylpropanoid biosynthesis: 1, 0
- free phenylpropanoid acid biosynthesis: 1, 0
- L-methionine salvage from L-homocysteine: 1, 0
- Cysteine and methionine metabolism: 1, 0
- superpathway of tetrahydrofolate biosynthesis and salvage: 1, 0
- pentose phosphate pathway (non-oxidative branch): 1, 0
- very long chain fatty acid biosynthesis I: 1, 0
- lipoate biosynthesis and incorporation I: 1, 0
- bile acid biosynthesis, neutral pathway: 1, 0
- 4-oxopentanoate degradation: 1, 0
- acetoacetate degradation (to acetyl CoA): 1, 0
- sphingolipid biosynthesis (plants): 1, 0
- phospholipid remodeling (phosphatidylcholine, yeast): 1, 0
- leukotriene biosynthesis: 1, 0
- hypoglycin biosynthesis: 1, 0
- superpathway of glycol metabolism and degradation: 1, 0
- xyloglucan biosynthesis: 1, 0
- superpathway of glycosphingolipids biosynthesis: 1, 0
- cellulose biosynthesis: 1, 0
- sucrose degradation II (sucrose synthase): 1, 0
- ABH and Lewis epitopes biosynthesis from type 2 precursor disaccharide: 1, 0
- galactolipid biosynthesis I: 1, 0
- trehalose biosynthesis I: 1, 0
- superpathway of guanine and guanosine salvage: 1, 0
- adenine and adenosine salvage III: 1, 0
- queuosine biosynthesis II (queuine salvage): 1, 0
- queuosine biosynthesis: 1, 0
- adenosylcobalamin salvage from cobalamin: 1, 0
- polyisoprenoid biosynthesis (E. coli): 1, 0
- thiamine salvage II: 1, 0
- nonaprenyl diphosphate biosynthesis I: 1, 0
- superpathway of isoflavonoids (via naringenin): 1, 0
- cis-zeatin biosynthesis: 1, 0
- spermidine biosynthesis I: 1, 0
- ethylene biosynthesis I (plants): 1, 0
- L-cysteine biosynthesis VII (from S-sulfo-L-cysteine): 1, 0
- geranylgeranyl diphosphate biosynthesis: 1, 0
- L-asparagine degradation III (mammalian): 1, 0
- sulfolactate degradation III: 1, 0
- Arginine and proline metabolism: 1, 0
- L-lysine biosynthesis VI: 1, 0
- L-alanine biosynthesis I: 1, 0
- superpathway of glycerol degradation to 1,3-propanediol: 1, 0
- D-galactose detoxification: 1, 0
- D-arabitol degradation: 1, 0
- adenine and adenosine salvage VI: 1, 0
- superpathway of hexuronide and hexuronate degradation: 1, 0
- GDP-L-fucose biosynthesis II (from L-fucose): 1, 0
- phosphatidate metabolism, as a signaling molecule: 1, 0
- heterolactic fermentation: 1, 0
- superpathway of coenzyme A biosynthesis III (mammals): 1, 0
- sulfate activation for sulfonation: 1, 0
- 1D-myo-inositol hexakisphosphate biosynthesis III (Spirodela polyrrhiza): 1, 0
- glycerol degradation I: 1, 0
- polyphosphate metabolism: 1, 0
- superpathway of pyrimidine ribonucleosides salvage: 1, 0
- thiamine salvage III: 1, 0
- mRNA capping I: 1, 0
- dissimilatory sulfate reduction I (to hydrogen sufide)): 1, 0
- phosphinothricin tripeptide biosynthesis: 1, 0
- peptidoglycan biosynthesis I (meso-diaminopimelate containing): 1, 0
- peptidoglycan biosynthesis II (staphylococci): 1, 0
- peptidoglycan biosynthesis V (beta-lactam resistance): 1, 0
- acyl carrier protein metabolism: 1, 0
- C4 photosynthetic carbon assimilation cycle, NADP-ME type: 1, 0
- lipoate biosynthesis and incorporation III (Bacillus): 1, 0
- thiosulfate disproportionation IV (rhodanese): 1, 0
- thiazole component of thiamine diphosphate biosynthesis I: 1, 0
- molybdenum cofactor biosynthesis: 1, 0
- heparan sulfate biosynthesis (late stages): 1, 0
- dermatan sulfate biosynthesis (late stages): 1, 0
- dopamine degradation: 1, 0
- 3-chlorocatechol degradation I (ortho): 1, 0
- 4-chlorocatechol degradation: 1, 0
- methyl indole-3-acetate interconversion: 1, 0
- salicortin biosynthesis: 1, 0
- methylsalicylate degradation: 1, 0
- acyl-CoA hydrolysis: 1, 0
- oleate beta-oxidation (thioesterase-dependent, yeast): 1, 0
- tRNA processing: 1, 0
- Inositol phosphate metabolism: 1, 0
- thiamine diphosphate biosynthesis III (Staphylococcus): 1, 0
- superpathway of L-serine and glycine biosynthesis I: 1, 0
- pyridine nucleotide cycling (plants): 1, 0
- 3-phosphoinositide biosynthesis: 1, 0
- D-myo-inositol (3,4,5,6)-tetrakisphosphate biosynthesis: 1, 0
- glucose and glucose-1-phosphate degradation: 1, 0
- glycerophosphodiester degradation: 1, 0
- sulfoquinovosyl diacylglycerol biosynthesis: 1, 0
- lotaustralin degradation: 1, 0
- cellulose degradation II (fungi): 1, 0
- linamarin degradation: 1, 0
- chitin biosynthesis: 1, 0
- glycogen degradation I: 1, 0
- Starch and sucrose metabolism: 1, 0
- lactose degradation III: 1, 0
- lactose degradation II: 1, 0
- stachyose degradation: 1, 0
- melibiose degradation: 1, 0
- 5-oxo-L-proline metabolism: 1, 0
- lipoprotein posttranslational modification: 1, 0
- L-asparagine degradation I: 1, 0
- urea degradation II: 1, 0
- L-proline biosynthesis II (from arginine): 1, 0
- sphingolipid biosynthesis (mammals): 1, 0
- L-citrulline biosynthesis: 1, 0
- creatinine degradation I: 1, 0
- canavanine degradation: 1, 0
- superpathway of L-arginine, putrescine, and 4-aminobutanoate degradation: 1, 0
- flavin biosynthesis III (fungi): 1, 0
- thiamine salvage IV (yeast): 1, 0
- base-degraded thiamine salvage: 1, 0
- L-lysine biosynthesis III: 1, 0
- (aminomethyl)phosphonate degradation: 1, 0
- ATP biosynthesis: 1, 0
- 1,2-dichloroethane degradation: 1, 0
- superpathway of L-arginine and L-ornithine degradation: 1, 0
- pyruvate fermentation to ethanol II: 1, 0
- inosine-5'-phosphate biosynthesis II: 1, 0
- beta-Alanine metabolism: 1, 0
- L-tryptophan degradation VI (via tryptamine): 1, 0
- (S)-reticuline biosynthesis I: 1, 0
- sphingolipid recycling and degradation (yeast): 1, 0
- glycine biosynthesis IV: 1, 0
- sucrose degradation V (sucrose alpha-glucosidase): 1, 0
- TCA cycle IV (2-oxoglutarate decarboxylase): 1, 0
- L-cysteine biosynthesis III (from L-homocysteine): 1, 0
- Nitrogen metabolism: 1, 0
- cyanate degradation: 1, 0
- Phenylalanine metabolism: 1, 0
- L-phenylalanine degradation I (aerobic): 1, 0
- L-lysine biosynthesis IV: 1, 0
- L-threonine degradation V: 1, 0
- hydrogen sulfide biosynthesis II (mammalian): 1, 0
- superpathway of L-cysteine biosynthesis (fungi): 1, 0
- cytochrome c biogenesis (system III type): 1, 0
- siroheme biosynthesis: 1, 0
- D-galactose degradation I (Leloir pathway): 1, 0
- trehalose degradation VI (periplasmic): 1, 0
- Flavonoid biosynthesis: 1, 0
- flavonoid biosynthesis (in equisetum): 1, 0
- pinobanksin biosynthesis: 1, 0
- isoflavonoid biosynthesis I: 1, 0
- itaconate degradation: 1, 0
- TCA cycle III (animals): 1, 0
- superpathway of acetate utilization and formation: 1, 0
- long-chain fatty acid activation: 1, 0
- methyl ketone biosynthesis (engineered): 1, 0
- aspartate superpathway: 1, 0
- protein ubiquitination: 1, 0
- superpathway of L-asparagine biosynthesis: 1, 0
- incomplete reductive TCA cycle: 1, 0
- jadomycin biosynthesis: 1, 0
- propanoyl CoA degradation I: 1, 0
- C4 photosynthetic carbon assimilation cycle, PEPCK type: 1, 0